One subsystem of Path2Models BMID000000141966, a genome-scale metabolic model of Methanotorris igneus (strain DSM 5666 / JCM 11834 / Kol 5): 5 reactions and 6 genes.
The model assigns no subsystems; reactions are grouped by the KEGG pathway of their KEGG reaction, so a group may be only a fragment of its pathway. Arrows are two-way because the pipeline did not curate directions.

- glycerone phosphate <-> D-glyceraldehyde 3-phosphate in the intracellular. D-glyceraldehyde-3-phosphate aldose-ketose-isomerase (EC 5.3.1.1), encoded by tpiA or MetaCyc_GIW6_365_MONOMER.
- beta-D-glucose 6-phosphate(2-) <-> 1D-myo-inositol 3-phosphate(2-) in the intracellular. 1D-myo-inositol-3-phosphate lyase (isomerizing) (EC 5.5.1.4), encoded by METIG_RS08400 or MetaCyc_GIW6_1709_MONOMER.
- H2O + 1D-myo-inositol 3-phosphate(2-) <-> myo-inositol + phosphate in the intracellular. 1D-myo-Inositol 3-phosphate phosphohydrolase (EC 3.1.3.25), encoded by METIG_RS00330 or MetaCyc_GIW6_66_MONOMER.
- H2O + 1D-myo-inositol 4-phosphate(2-) <-> myo-inositol + phosphate in the intracellular. 1D-myo-Inositol 4-phosphate phosphohydrolase (EC 3.1.3.25), encoded by METIG_RS00330 or MetaCyc_GIW6_66_MONOMER.
- H2O + 1D-myo-inositol 1-phosphate(2-) <-> myo-inositol + phosphate in the intracellular. 1D-myo-Inositol 1-phosphate phosphohydrolase (EC 3.1.3.25), encoded by METIG_RS00330.

Genes: tpiA, MetaCyc_GIW6_365_MONOMER, METIG_RS00330, MetaCyc_GIW6_66_MONOMER, METIG_RS08400, MetaCyc_GIW6_1709_MONOMER

Subsystem: Inositol phosphate metabolism